# Cardiolipin Biosynthesis CL(20:5(5Z,8Z,11Z,14Z,17Z)/18:0/22:5(7Z,10Z,13Z,16Z,19Z)/16:0) (SMP0238845)

Organism: Homo sapiens
Category: Metabolite Pathway / Metabolic

## Summary
Cardiolipin (CL) is an important component of the inner mitochondrial membrane where it constitutes about 20% of the total lipid composition. It is essential for the optimal function of numerous enzymes that are involved in mitochondrial energy metabolism (Wikipedia). Cardiolipin biosynthesis occurs mainly in the mitochondria, but there also exists an alternative synthesis route for CDP-diacylglycerol that takes place in the endoplasmic reticulum. This second route may supplement this pathway. All membrane-localized enzymes are coloured dark green in the image. First, dihydroxyacetone phosphate (or glycerone phosphate) from glycolysis is used by the cytosolic enzyme glycerol-3-phosphate dehydrogenase [NAD(+)] to synthesize sn-glycerol 3-phosphate. Second, the mitochondrial outer membrane enzyme glycerol-3-phosphate acyltransferase esterifies an acyl-group to the sn-1 position of sn-glycerol 3-phosphate to form 1-acyl-sn-glycerol 3-phosphate (lysophosphatidic acid or LPA). Third, the enzyme 1-acyl-sn-glycerol-3-phosphate acyltransferase converts LPA into phosphatidic acid (PA or 1,2-diacyl-sn-glycerol 3-phosphate) by esterifying an acyl-group to the sn-2 position of the glycerol backbone. PA is then transferred to the inner mitochondrial membrane to continue cardiolipin synthesis. Fourth, magnesium-dependent phosphatidate cytidylyltransferase catalyzes the conversion of PA into CDP-diacylglycerol. Fifth, CDP-diacylglycerol--glycerol-3-phosphate 3-phosphatidyltransferase synthesizes phosphatidylglycerophosphate (PGP). Sixth, phosphatidylglycerophosphatase and protein-tyrosine phosphatase dephosphorylates PGP to form phosphatidylglycerol (PG). Last, cardiolipin synthase catalyzes the synthesis of cardiolipin by transferring a phosphatidyl group from a second CDP-diacylglycerol to PG. It requires a divalent metal cation cofactor.

## Reactions among these elements
1. Dihydroxyacetone phosphate + NADH => Glycerol 3-phosphate + NAD; catalysed by Glycerol-3-phosphate dehydrogenase [NAD(+)], cytoplasmic (GPD1)
2. Eicosapentaenoyl-CoA + Glycerol 3-phosphate => Coenzyme A + LysoPA(20:5(5Z,8Z,11Z,14Z,17Z)/0:0); catalysed by Glycerol-3-phosphate acyltransferase (GPAM)

## Proteins
Glycerol-3-phosphate dehydrogenase [NAD(+)], cytoplasmic (GPD1, P21695); 1-Acyl-sn-glycerol-3-phosphate acyltransferase epsilon (AGPAT5, Q9NUQ2); Phosphatidate cytidylyltransferase 2 (CDS2, O95674); CDP-diacylglycerol--glycerol-3-phosphate 3-phosphatidyltransferase, mitochondrial (PGS1, Q32NB8); Phosphatidylglycerophosphatase and protein-tyrosine phosphatase 1 (PTPMT1, Q8WUK0); Cardiolipin synthase (CRLS1, Q9UJA2); Glycerol-3-phosphate acyltransferase

## Genes in the diagram
GPAM

## Metabolites
CDP-DG(22:5(7Z,10Z,13Z,16Z,19Z)/16:0); Coenzyme A; Cytidine monophosphate; Cytidine triphosphate; Dihydroxyacetone phosphate; Eicosapentaenoyl-CoA; Glycerol 3-phosphate; Hydrogen Ion; LysoPA(20:5(5Z,8Z,11Z,14Z,17Z)/0:0); NAD; NADH; PA(20:5(5Z,8Z,11Z,14Z,17Z)/18:0); PG(16:0/16:0); Phosphate; Pyrophosphate; Stearoyl-CoA; Water

## References
PMID 16678169, PMID 21173190, PMID 22409430, PMID 18238778, PMID 24549054, PMID 7772607, PMID 14702039, PMID 17974005